Membrane Lipid Metabolism in an organism or community that the file does not name
Subsystem of NT5004 (franciscozorrilla/melanie_screen_GEMs), a genome-scale metabolic model of an organism or community that the file does not name. It holds 25 reactions and 13 genes.
The model file names no subsystems; reactions are grouped by the subsystem or pathway that their identifiers have in BiGG, VMH, KEGG or MetaCyc, so a group may be only a fragment of its pathway.

1. Acetyl-CoA carboxylase, EC 6.4.1.2
   Acetyl-CoA + ATP + Bicarbonate -> ADP + H+ + Malonyl-CoA + Phosphate  (cytosol)
   Genes: NZ_CP040530_1_4183 or NZ_CP040530_1_4184 or NZ_CP040530_1_4425 or NZ_CP040530_1_4654 or (NZ_CP040530_1_4183 and NZ_CP040530_1_98)

2. Malonyl-CoA-ACP transacylase, EC 2.3.1.86
   Acyl carrier protein + Malonyl-CoA <-> CoA + Malonyl-[acyl-carrier protein]  (cytosol)
   Genes: NZ_CP040530_1_1243 or NZ_CP040530_1_3508

3. Fatty acid biosynthesis (n-C12:0)
   Acetoacetyl-ACP + 14 H+ + 4 Malonyl-[acyl-carrier protein] + 10 NADPH -> 4 Acyl carrier protein + 4 CO2 + Dodecanoyl-ACP (n-C12:0ACP) + 5 H2O + 10 NADP+  (cytosol)
   Genes: NZ_CP040530_1_240 or (NZ_CP040530_1_1242 and NZ_CP040530_1_240)

4. Acetyl-CoA ACP transacylase, EC 2.3.1.86
   Acyl carrier protein + Acetyl-CoA <-> Acetyl-ACP + CoA  (cytosol)
   Genes: NZ_CP040530_1_1242 or NZ_CP040530_1_1243 or NZ_CP040530_1_1730 or NZ_CP040530_1_2832

5. Beta-ketoacyl-ACP synthase, EC 2.3.1.86
   Acetyl-ACP + H+ + Malonyl-[acyl-carrier protein] -> Acyl carrier protein + Acetoacetyl-ACP + CO2  (cytosol)
   Genes: NZ_CP040530_1_1242 or NZ_CP040530_1_1730 or NZ_CP040530_1_2832 or (NZ_CP040530_1_1242 and NZ_CP040530_1_2832)

6. Fatty acid biosynthesis (n-C14:0)
   Acetoacetyl-ACP + 17 H+ + 5 Malonyl-[acyl-carrier protein] + 12 NADPH -> 5 Acyl carrier protein + 5 CO2 + 6 H2O + Myristoyl-ACP (n-C14:0ACP) + 12 NADP+  (cytosol)
   Genes: NZ_CP040530_1_240 or (NZ_CP040530_1_1242 and NZ_CP040530_1_240)

7. Fatty acid biosynthesis (n-C14:1)
   Acetoacetyl-ACP + 16 H+ + 5 Malonyl-[acyl-carrier protein] + 11 NADPH -> 5 Acyl carrier protein + 5 CO2 + 6 H2O + 11 NADP+ + Cis-tetradec-7-enoyl-[acyl-carrier protein] (n-C14:1)  (cytosol)
   Genes: NZ_CP040530_1_240

8. Fatty acid biosynthesis (n-C16:0)
   Acetoacetyl-ACP + 20 H+ + 6 Malonyl-[acyl-carrier protein] + 14 NADPH -> 6 Acyl carrier protein + 6 CO2 + 7 H2O + 14 NADP+ + Palmitoyl-ACP (n-C16:0ACP)  (cytosol)
   Genes: NZ_CP040530_1_240 or (NZ_CP040530_1_1242 and NZ_CP040530_1_240)

9. Fatty acid biosynthesis (n-C16:1)
   Acetoacetyl-ACP + 19 H+ + 6 Malonyl-[acyl-carrier protein] + 13 NADPH -> 6 Acyl carrier protein + 6 CO2 + 7 H2O + Cis-hexadec-9-enoyl-[acyl-carrier protein] (n-C16:1) + 13 NADP+  (cytosol)
   Genes: NZ_CP040530_1_240

10. Fatty acid biosynthesis (n-C18:1)
   Acetoacetyl-ACP + 22 H+ + 7 Malonyl-[acyl-carrier protein] + 15 NADPH -> 7 Acyl carrier protein + 7 CO2 + 8 H2O + 15 NADP+ + Cis-octadec-11-enoyl-[acyl-carrier protein] (n-C18:1)  (cytosol)
   Genes: NZ_CP040530_1_1242 and NZ_CP040530_1_240

11. 3-hydroxy-myristoyl-ACP synthesis
   Dodecanoyl-ACP (n-C12:0ACP) + 2 H+ + Malonyl-[acyl-carrier protein] + NADPH -> (R)-3-Hydroxytetradecanoyl-[acyl-carrier protein] + Acyl carrier protein + CO2 + NADP+  (cytosol)
   Genes: NZ_CP040530_1_240 or (NZ_CP040530_1_1242 and NZ_CP040530_1_240) or (NZ_CP040530_1_1242 and NZ_CP040530_1_2832) or (NZ_CP040530_1_1242 and NZ_CP040530_1_1666 and NZ_CP040530_1_2832)

12. Beta-ketoacyl-ACP synthase (2), EC 2.3.1.180
   Acetyl-CoA + H+ + Malonyl-[acyl-carrier protein] -> Acetoacetyl-ACP + CO2 + CoA  (cytosol)
   Genes: NZ_CP040530_1_1242 or NZ_CP040530_1_1730 or NZ_CP040530_1_2832 or (NZ_CP040530_1_1242 and NZ_CP040530_1_2832)

13. Malonyl-ACP decarboxylase, EC 4.1.1.87
   H+ + Malonyl-[acyl-carrier protein] -> Acetyl-ACP + CO2  (cytosol)
   Genes: NZ_CP040530_1_1242 or NZ_CP040530_1_1730 or NZ_CP040530_1_2832

14. Acyl-CoA dehydrogenase (butanoyl-CoA), EC 1.3.99.3
   Butanoyl-CoA + FAD <-> Crotonoyl-CoA + FADH2  (cytosol)
   Genes: NZ_CP040530_1_4549

15. Acyl-CoA dehydrogenase (hexanoyl-CoA), EC 1.3.99.3
   FAD + Hexanoyl-CoA (n-C6:0CoA) <-> FADH2 + Trans-Hex-2-enoyl-CoA  (cytosol)
   Genes: NZ_CP040530_1_4549

16. Acyl-CoA dehydrogenase (octanoyl-CoA), EC 1.3.99.3
   FAD + Octanoyl-CoA (n-C8:0CoA) <-> FADH2 + Trans-Oct-2-enoyl-CoA  (cytosol)
   Genes: NZ_CP040530_1_4549

17. Acyl-CoA dehydrogenase (decanoyl-CoA), EC 1.3.99.3
   Decanoyl-CoA (n-C10:0CoA) + FAD <-> Trans-Dec-2-enoyl-CoA + FADH2  (cytosol)
   Genes: NZ_CP040530_1_4549

18. Acyl-CoA dehydrogenase (dodecanoyl-CoA), EC 1.3.99.3
   Dodecanoyl-CoA (n-C12:0CoA) + FAD -> Trans-Dodec-2-enoyl-CoA + FADH2  (cytosol)
   Genes: NZ_CP040530_1_4549

19. 3-hydroxyacyl-CoA dehydratase (3-hydroxydodecanoyl-CoA), EC 4.2.1.74
   (S)-3-Hydroxydodecanoyl-CoA <-> Trans-Dodec-2-enoyl-CoA + H2O  (cytosol)

20. Acyl-CoA dehydrogenase (tetradecanoyl-CoA), EC 1.3.99.3
   FAD + Tetradecanoyl-CoA (n-C14:0CoA) <-> FADH2 + Trans-Tetradec-2-enoyl-CoA  (cytosol)
   Genes: NZ_CP040530_1_4549

21. Acyl-CoA dehydrogenase (hexadecanoyl-CoA), EC 1.3.99.3
   FAD + Palmitoyl-CoA (n-C16:0CoA) <-> FADH2 + Trans-Hexadec-2-enoyl-CoA  (cytosol)
   Genes: NZ_CP040530_1_4549

22. 3-cis-2-trans-enoyl-CoA isomerase, EC 5.3.3.8
   Hexadecenoyl-CoA (n-C16:1CoA) <-> Trans-Hexadec-2-enoyl-CoA  (cytosol)

23. Acyl-CoA dehydrogenase (octadecanoyl-CoA)
   FAD + Stearoyl-CoA (n-C18:0CoA) <-> FADH2 + Trans-Octadec-2-enoyl-CoA  (cytosol)
   Genes: NZ_CP040530_1_4549

24. 3-cis-2-trans-enoyl-CoA isomerase, EC 5.3.3.8
   Octadecenoyl-CoA (n-C18:1CoA) <-> Trans-Octadec-2-enoyl-CoA  (cytosol)

25. 3-hydroxyacyl-CoA dehydrogenase (3-oxododecanoyl-CoA), EC 1.1.1.35
   (S)-3-Hydroxydodecanoyl-CoA + NAD+ -> 3-Oxododecanoyl-CoA + H+ + NADH  (cytosol)

Genes: NZ_CP040530_1_4183, NZ_CP040530_1_4184, NZ_CP040530_1_4425, NZ_CP040530_1_4654, NZ_CP040530_1_98, NZ_CP040530_1_4549, NZ_CP040530_1_1242, NZ_CP040530_1_1243, NZ_CP040530_1_1730, NZ_CP040530_1_2832, NZ_CP040530_1_240, NZ_CP040530_1_1666, NZ_CP040530_1_3508